# Monobactam biosynthesis - Pseudomonas savastanoi pv. savastanoi
KEGG pathway psav00261
Organism: Pseudomonas savastanoi pv. savastanoi (Prokaryotes > Bacteria > other Gammaproteobacteria > Pseudomonas)
The steps and any description are KEGG's general ones. This genome's genes are matched to them by orthology.
Only part of this genome's gene assignments is listed here.
Class: Metabolism > Biosynthesis of other secondary metabolites

Reactions
* L-4-Hydroxyphenylglycine + L-Arginine + L-Serine => Nocardicin G. 5 ATP + 3 L-4-Hydroxyphenylglycine + L-Arginine + L-Serine + H2O <=> 5 AMP + 5 Diphosphate + Nocardicin G + L-4-Hydroxyphenylglycyl-L-arginine (R10880). Catalysed by MbtH protein: PSA3335_19235.
* Pyruvate + L-Aspartate 4-semialdehyde => (2S,4S)-4-Hydroxy-2,3,4,5-tetrahydrodipicolinate. L-Aspartate 4-semialdehyde + Pyruvate <=> (2S,4S)-4-Hydroxy-2,3,4,5-tetrahydrodipicolinate + H2O (R10147, EC 4.3.3.7). Catalysed by 4-hydroxy-tetrahydrodipicolinate synthase: PSA3335_20690.
